AGORA2 Fusobacterium necrophorum D12: Drug metabolism
Organism: Fusobacterium necrophorum D12
4 reactions and 2 genes.

reaction | equation | compartment | EC | gene rule | PMID
Chloramphenicol Microbiota nitroreduction | Chloramphenicol + H+ + NADPH ⇌ H2O + NADP+ + Nitrosochloramphenicol | cytosol | - | 556263.8.350.peg | -
Clonazepam Microbiota nitroreduction | Clonazepam + 3 H+ + 3 NADPH ⇌ 7-Aminoclonazepam + 2 H2O + 3 NADP+ | cytosol | - | 556263.8.350.peg | -
Cytidine Deaminase (Gemcitabine) | Gemcitabine + H2O + H+ → 2,2-Difluorodeoxyuridine + Ammonium | cytosol | - | 556263.8.708.peg | -
Nitrazepam Microbiota nitroreduction | 3 H+ + 3 NADPH + Nitrazepam, Benzalin, Neozepam ⇌ 7-Amino Nitrozepam + 2 H2O + 3 NADP+ | cytosol | - | 556263.8.350.peg | -